Path2Models BMID000000140875: Thiamine metabolism
Organism: Aeromonas salmonicida (strain A449)
10 reactions and 7 genes.
The model assigns no subsystems; reactions are grouped by the KEGG pathway of their KEGG reaction, so a group may be only a fragment of its pathway. Arrows are two-way because the pipeline did not curate directions.

- L-cysteine zwitterion + [Enzyme]-cysteine <-> L-alanine zwitterion + [Enzyme]-S-sulfanylcysteine in the intracellular. L-cysteine:[ThiI] sulfurtransferase (EC 2.8.1.7), encoded by ASA_2612.
- [Enzyme]-S-sulfanylcysteine + C15813 <-> C15814 in the intracellular. R07461, encoded by ASA_2665.
- 2-Methyl-4-amino-5-hydroxymethylpyrimidine diphosphate + ADP <-> ATP + 4-amino-2-methyl-5-phosphonatomethylpyrimidine(2-) in the intracellular. ATP:4-amino-2-methyl-5-phosphomethylpyrimidine phosphotransferase (EC 2.7.4.7), encoded by ASA_3904.
- H(+) + ADP + 4-amino-2-methyl-5-phosphonatomethylpyrimidine(2-) <-> ATP + 4-amino-5-hydroxymethyl-2-methylpyrimidine in the intracellular. ATP:4-amino-5-hydroxymethyl-2-methylpyrimidine 5-phosphotransferase (EC 2.7.1.49), encoded by ASA_3904.
- 4-amino-5-hydroxymethyl-2-methylpyrimidine <-> 5-amino-1-(5-phosphonato-D-ribosyl)imidazol-3-ium in the intracellular. R03472, encoded by ASA_3905.
- H(+) + 2-Methyl-4-amino-5-hydroxymethylpyrimidine diphosphate + 4-methyl-5-(2-phosphonatooxyethyl)thiazole(2-) <-> diphosphate(3-) + thiamine(1+) monophosphate(2-) in the intracellular. 2-methyl-4-amino-5-hydroxymethylpyrimidine-diphosphate:4-methyl-5-(2-phosphoethyl)-thiazole 2-methyl-4-aminopyridine-5-methenyltransferase (EC 2.5.1.3), encoded by ASA_3904.
- diphosphate(3-) + C15813 <-> C15810 + ATP in the intracellular. ATP:[ThiS] adenylyltransferase (EC 2.7.7.73), encoded by ASA_3903.
- ATP + thiamine(1+) monophosphate(2-) <-> ADP + Thiamine diphosphate in the intracellular. ATP:thiamin-phosphate phosphotransferase (EC 2.7.4.16), encoded by ASA_0984.
- H2O + Thiamine diphosphate <-> H(+) + thiamine(1+) monophosphate(2-) + phosphate in the intracellular. Thiamin diphosphate phosphohydrolase (EC 3.6.1.15), encoded by ASA_0984.
- H(+) + pyruvate + D-glyceraldehyde 3-phosphate <-> CO(2) + 1-deoxy-D-xylulose 5-phosphate(2-) in the intracellular. 1-Deoxy-D-xylulose-5-phosphate pyruvate-lyase (carboxylating) (EC 2.2.1.7), encoded by ASA_0990.

Genes: ASA_0984, ASA_2665, ASA_2612, ASA_3903, ASA_3905, ASA_3904, ASA_0990